One subsystem of Ralstonia solanacearum (kerima01/FluxAnalysis_Ralstonia), a genome-scale metabolic model of Ralstonia solanacearum: 75 reactions and 76 genes (part 2 of 2).

39. Type III effector biosynthesis RipF1
   3 L Tryptophanyl tRNA Trp + 9 L Histidyl tRNA His + 20 L Methionyl tRNA Met + 32 L Threonyl tRNA Thr + 55 L Prolyl tRNA Pro + 94 L Alanyl tRNA Ala + 2446.46 ATP + 16 L Tyrosyl tRNA Tyr + 58 L Seryl tRNA Ser + 41 L Valyl tRNA Val + 67 L Leucyl tRNA Leu + 58 Glycyl tRNA Gly + 28 L Isoleucyl tRNA Ile + 35 L Glutaminyl tRNA Gln + 54 L Lysine tRNA Lys + 37 L Asparaginyl tRNA Asn + 21 L Phenylalanyl tRNA Phe + 25 L Glutamyl tRNA Glu + 27 L Arginyl tRNA Arg + 2446.46 H2O + 56 L Aspartyl tRNA Asp => 25 tRNA Glu + 2446.46 Phosphate + 35 tRNA Gln + 2446.46 ADP + 58 tRNA Ser + 3 tRNA Trp + 41 tRNA Val + 55 tRNA Pro + 21 tRNA Phe + 67 tRNA Leu + 58 tRNA Gly + 93 tRNA Asp + 2446.46 proton H + 28 tRNA Ile + 9 tRNA His + 32 tRNA Thr + 20 tRNA Met + 54 tRNA Lys + 27 tRNA Arg + 16 tRNA Tyr + Type III Effector RipF1 + 94 tRNA Ala  (cytoplasm)
   Genes: RSp1555 or RSp0900

40. Type III effector biosynthesis RipE1
   44 L Arginyl tRNA Arg + 23 L Threonyl tRNA Thr + 3 L Cysteinyl tRNA Cys + 36 L Prolyl tRNA Pro + 27 L Leucyl tRNA Leu + 29 L Glutamyl tRNA Glu + 14 L Methionyl tRNA Met + 5 L Tryptophanyl tRNA Trp + 26 L Aspartyl tRNA Asp + 12 L Glutaminyl tRNA Gln + 9 L Phenylalanyl tRNA Phe + 7 L Tyrosyl tRNA Tyr + 17 L Isoleucyl tRNA Ile + 1412.7 ATP + 17 L Histidyl tRNA His + 31 Glycyl tRNA Gly + 12 L Lysine tRNA Lys + 21 L Seryl tRNA Ser + 24 L Valyl tRNA Val + 7 L Asparaginyl tRNA Asn + 61 L Alanyl tRNA Ala + 1412.7 H2O => Type III Effector RipE1 + 9 tRNA Phe + 23 tRNA Thr + 44 tRNA Arg + 1412.7 proton H + 31 tRNA Gly + 27 tRNA Leu + 17 tRNA Ile + 17 tRNA His + 29 tRNA Glu + 24 tRNA Val + 1412.7 ADP + 36 tRNA Pro + 5 tRNA Trp + 3 tRNA Cys + 33 tRNA Asp + 61 tRNA Ala + 21 tRNA Ser + 12 tRNA Lys + 7 tRNA Tyr + 12 tRNA Gln + 1412.7 Phosphate + 14 tRNA Met  (cytoplasm)
   Genes: RSc3369

41. Type III effector biosynthesis RipAB
   5 L Methionyl tRNA Met + 8 L Asparaginyl tRNA Asn + 6 L Glutamyl tRNA Glu + 3 L Valyl tRNA Val + 17 L Aspartyl tRNA Asp + 17 L Lysine tRNA Lys + 13 L Threonyl tRNA Thr + 10 L Prolyl tRNA Pro + 7 L Leucyl tRNA Leu + 11 L Glutaminyl tRNA Gln + L Phenylalanyl tRNA Phe + L Tryptophanyl tRNA Trp + 578.376 ATP + 5 L Isoleucyl tRNA Ile + 8 L Arginyl tRNA Arg + 14 L Alanyl tRNA Ala + 578.376 H2O + 21 Glycyl tRNA Gly + 3 L Histidyl tRNA His + 24 L Seryl tRNA Ser => 11 tRNA Gln + 5 tRNA Met + 578.376 ADP + 10 tRNA Pro + 25 tRNA Asp + 8 tRNA Arg + Type III Effector RipAB + 21 tRNA Gly + 24 tRNA Ser + 6 tRNA Glu + 7 tRNA Leu + 578.376 proton H + 3 tRNA His + tRNA Phe + 578.376 Phosphate + 14 tRNA Ala + 17 tRNA Lys + tRNA Trp + 5 tRNA Ile + 3 tRNA Val + 13 tRNA Thr  (cytoplasm)
   Genes: RSp0876

42. Type III effector biosynthesis RipAX2
   2 L Methionyl tRNA Met + 17 Glycyl tRNA Gly + 8 L Tyrosyl tRNA Tyr + 7 L Valyl tRNA Val + 12 L Isoleucyl tRNA Ile + 5 L Histidyl tRNA His + 9 L Glutaminyl tRNA Gln + 2 L Tryptophanyl tRNA Trp + 14 L Leucyl tRNA Leu + 18 L Arginyl tRNA Arg + 28 L Alanyl tRNA Ala + 10 L Aspartyl tRNA Asp + 724.632 H2O + 10 L Prolyl tRNA Pro + 11 L Threonyl tRNA Thr + L Cysteinyl tRNA Cys + 4 L Phenylalanyl tRNA Phe + 13 L Lysine tRNA Lys + 724.632 ATP + 17 L Glutamyl tRNA Glu + 9 L Asparaginyl tRNA Asn + 21 L Seryl tRNA Ser => 5 tRNA His + 8 tRNA Tyr + 10 tRNA Pro + 2 tRNA Met + 724.632 ADP + 13 tRNA Lys + 7 tRNA Val + 18 tRNA Arg + 14 tRNA Leu + 2 tRNA Trp + 724.632 proton H + 17 tRNA Gly + 28 tRNA Ala + 12 tRNA Ile + 21 tRNA Ser + Type III Effector RipAX2 + 11 tRNA Thr + 4 tRNA Phe + 9 tRNA Gln + 724.632 Phosphate + tRNA Cys + 17 tRNA Glu + 19 tRNA Asp  (cytoplasm)
   Genes: RSp0572

43. Type III effector biosynthesis RipG7
   13 L Methionyl tRNA Met + 41 L Arginyl tRNA Arg + 50 Glycyl tRNA Gly + 32 L Asparaginyl tRNA Asn + 8 L Tyrosyl tRNA Tyr + 63 L Seryl tRNA Ser + 20 L Isoleucyl tRNA Ile + 2 L Tryptophanyl tRNA Trp + 45 L Prolyl tRNA Pro + 12 L Histidyl tRNA His + 35 L Glutamyl tRNA Glu + 9 L Cysteinyl tRNA Cys + 19 L Lysine tRNA Lys + 11 L Phenylalanyl tRNA Phe + 2150.63 H2O + 29 L Valyl tRNA Val + 33 L Aspartyl tRNA Asp + 27 L Glutaminyl tRNA Gln + 80 L Alanyl tRNA Ala + 2150.63 ATP + 82 L Leucyl tRNA Leu + 36 L Threonyl tRNA Thr => 19 tRNA Lys + 8 tRNA Tyr + 41 tRNA Arg + 80 tRNA Ala + 20 tRNA Ile + 29 tRNA Val + 2150.63 proton H + 2150.63 ADP + 27 tRNA Gln + 13 tRNA Met + 11 tRNA Phe + Type III Effector RipG7 + 50 tRNA Gly + 2150.63 Phosphate + 2 tRNA Trp + 65 tRNA Asp + 12 tRNA His + 63 tRNA Ser + 36 tRNA Thr + 82 tRNA Leu + 9 tRNA Cys + 35 tRNA Glu + 45 tRNA Pro  (cytoplasm)
   Genes: RSc1357

44. Type III effector biosynthesis RipAS
   9 L Tryptophanyl tRNA Trp + 8 L Tyrosyl tRNA Tyr + 3 L Cysteinyl tRNA Cys + 86 L Arginyl tRNA Arg + 38 L Valyl tRNA Val + 20 L Isoleucyl tRNA Ile + 42 L Aspartyl tRNA Asp + 2918.47 ATP + 68 L Prolyl tRNA Pro + 19 L Phenylalanyl tRNA Phe + 120 L Leucyl tRNA Leu + 2918.47 H2O + 50 L Glutamyl tRNA Glu + 51 L Seryl tRNA Ser + 159 L Alanyl tRNA Ala + 57 Glycyl tRNA Gly + 8 L Lysine tRNA Lys + 40 L Glutaminyl tRNA Gln + 16 L Asparaginyl tRNA Asn + 24 L Methionyl tRNA Met + 24 L Histidyl tRNA His + 36 L Threonyl tRNA Thr => 120 tRNA Leu + 159 tRNA Ala + 50 tRNA Glu + 8 tRNA Tyr + 51 tRNA Ser + 86 tRNA Arg + 2918.47 ADP + 20 tRNA Ile + 24 tRNA His + 57 tRNA Gly + 24 tRNA Met + 68 tRNA Pro + 38 tRNA Val + Type III Effector RipAS + 40 tRNA Gln + 8 tRNA Lys + 3 tRNA Cys + 19 tRNA Phe + 36 tRNA Thr + 58 tRNA Asp + 2918.47 proton H + 2918.47 Phosphate + 9 tRNA Trp  (cytoplasm)
   Genes: RSp1384

45. Type III effector biosynthesis RipT
   19 L Glutaminyl tRNA Gln + 27 Glycyl tRNA Gly + 2 L Tryptophanyl tRNA Trp + 31 L Seryl tRNA Ser + 23 L Arginyl tRNA Arg + 16 L Valyl tRNA Val + 14 L Threonyl tRNA Thr + 28 L Leucyl tRNA Leu + 13 L Aspartyl tRNA Asp + 7 L Tyrosyl tRNA Tyr + 48 L Alanyl tRNA Ala + 1067 H2O + 9 L Isoleucyl tRNA Ile + 14 L Histidyl tRNA His + 12 L Glutamyl tRNA Glu + 10 L Lysine tRNA Lys + 1067 ATP + 2 L Cysteinyl tRNA Cys + 17 L Prolyl tRNA Pro + 7 L Methionyl tRNA Met + 15 L Phenylalanyl tRNA Phe + 7 L Asparaginyl tRNA Asn => 16 tRNA Val + 23 tRNA Arg + 48 tRNA Ala + 15 tRNA Phe + 2 tRNA Cys + 12 tRNA Glu + 14 tRNA His + 1067 ADP + 17 tRNA Pro + Type III Effector RipT + 1067 proton H + 20 tRNA Asp + 1067 Phosphate + 14 tRNA Thr + 10 tRNA Lys + 9 tRNA Ile + 2 tRNA Trp + 19 tRNA Gln + 7 tRNA Met + 28 tRNA Leu + 7 tRNA Tyr + 31 tRNA Ser + 27 tRNA Gly  (cytoplasm)
   Genes: RSc3212

46. Type III effector biosynthesis RipA1
   29 L Phenylalanyl tRNA Phe + 28 L Lysine tRNA Lys + 19 L Methionyl tRNA Met + 25 L Asparaginyl tRNA Asn + 68 L Prolyl tRNA Pro + 99 L Leucyl tRNA Leu + 28 L Histidyl tRNA His + 35 L Glutamyl tRNA Glu + 52 L Valyl tRNA Val + 77 L Threonyl tRNA Thr + 10 L Tyrosyl tRNA Tyr + 107 L Arginyl tRNA Arg + 16 L Tryptophanyl tRNA Trp + 32 L Isoleucyl tRNA Ile + 90 Glycyl tRNA Gly + 7 L Cysteinyl tRNA Cys + 3533.41 ATP + 171 L Alanyl tRNA Ala + 42 L Glutaminyl tRNA Gln + 59 L Aspartyl tRNA Asp + 3533.41 H2O + 69 L Seryl tRNA Ser => 10 tRNA Tyr + 84 tRNA Asp + 90 tRNA Gly + 3533.41 ADP + 171 tRNA Ala + 42 tRNA Gln + 3533.41 Phosphate + 69 tRNA Ser + 29 tRNA Phe + 68 tRNA Pro + 32 tRNA Ile + Type III Effector RipA1 + 99 tRNA Leu + 28 tRNA Lys + 16 tRNA Trp + 3533.41 proton H + 28 tRNA His + 77 tRNA Thr + 7 tRNA Cys + 19 tRNA Met + 52 tRNA Val + 35 tRNA Glu + 107 tRNA Arg  (cytoplasm)
   Genes: RSc2139

47. Type III effector biosynthesis RipG4
   32 L Seryl tRNA Ser + 1535.69 ATP + 24 L Asparaginyl tRNA Asn + 29 L Threonyl tRNA Thr + 18 L Valyl tRNA Val + 33 L Arginyl tRNA Arg + 48 Glycyl tRNA Gly + 5 L Tryptophanyl tRNA Trp + 3 L Tyrosyl tRNA Tyr + 6 L Cysteinyl tRNA Cys + 23 L Aspartyl tRNA Asp + 9 L Lysine tRNA Lys + 61 L Leucyl tRNA Leu + 8 L Glutaminyl tRNA Gln + 21 L Isoleucyl tRNA Ile + 4 L Histidyl tRNA His + 4 L Phenylalanyl tRNA Phe + 23 L Prolyl tRNA Pro + 92 L Alanyl tRNA Ala + 4 L Methionyl tRNA Met + 1535.69 H2O + 15 L Glutamyl tRNA Glu => 1535.69 proton H + 21 tRNA Ile + 23 tRNA Pro + 8 tRNA Gln + 4 tRNA His + 15 tRNA Glu + 5 tRNA Trp + 32 tRNA Ser + 1535.69 ADP + 3 tRNA Tyr + Type III Effector RipG4 + 47 tRNA Asp + 1535.69 Phosphate + 6 tRNA Cys + 48 tRNA Gly + 4 tRNA Phe + 92 tRNA Ala + 9 tRNA Lys + 29 tRNA Thr + 61 tRNA Leu + 18 tRNA Val + 33 tRNA Arg + 4 tRNA Met  (cytoplasm)
   Genes: RSc1800

48. Type III effector biosynthesis RipBB
   7 L Aspartyl tRNA Asp + 4 L Lysine tRNA Lys + 5 L Asparaginyl tRNA Asn + 16 L Leucyl tRNA Leu + 5 L Histidyl tRNA His + 2 L Tryptophanyl tRNA Trp + L Tyrosyl tRNA Tyr + 10 L Isoleucyl tRNA Ile + 5 L Glutaminyl tRNA Gln + 7 L Threonyl tRNA Thr + 4 L Phenylalanyl tRNA Phe + 19 L Prolyl tRNA Pro + 10 L Seryl tRNA Ser + 27 L Alanyl tRNA Ala + 17 L Arginyl tRNA Arg + 4 L Methionyl tRNA Met + 565.08 ATP + 8 L Glutamyl tRNA Glu + 15 Glycyl tRNA Gly + 565.08 H2O + 4 L Valyl tRNA Val => 5 tRNA Gln + 10 tRNA Ile + 565.08 Phosphate + 5 tRNA His + 16 tRNA Leu + 15 tRNA Gly + 19 tRNA Pro + 27 tRNA Ala + 4 tRNA Val + 8 tRNA Glu + 565.08 proton H + 2 tRNA Trp + 565.08 ADP + 12 tRNA Asp + 4 tRNA Phe + 10 tRNA Ser + Type III Effector RipBB + 4 tRNA Lys + tRNA Tyr + 17 tRNA Arg + 7 tRNA Thr + 4 tRNA Met  (cytoplasm)
   Genes: RSp0838

49. Type III effector biosynthesis RipAA
   7 L Isoleucyl tRNA Ile + 15 L Alanyl tRNA Ala + 3 L Tryptophanyl tRNA Trp + 11 L Tyrosyl tRNA Tyr + 9 L Glutaminyl tRNA Gln + 12 L Valyl tRNA Val + 764.52 H2O + L Cysteinyl tRNA Cys + 23 Glycyl tRNA Gly + 764.52 ATP + 19 L Aspartyl tRNA Asp + 30 L Seryl tRNA Ser + 6 L Asparaginyl tRNA Asn + 16 L Prolyl tRNA Pro + 27 L Arginyl tRNA Arg + 8 L Phenylalanyl tRNA Phe + 10 L Threonyl tRNA Thr + 4 L Methionyl tRNA Met + 12 L Glutamyl tRNA Glu + 6 L Leucyl tRNA Leu + 11 L Histidyl tRNA His => 16 tRNA Pro + 764.52 proton H + 23 tRNA Gly + 10 tRNA Thr + 764.52 Phosphate + 30 tRNA Ser + 3 tRNA Trp + 12 tRNA Glu + 6 tRNA Leu + 25 tRNA Asp + 8 tRNA Phe + 11 tRNA His + 7 tRNA Ile + 15 tRNA Ala + 764.52 ADP + Type III Effector RipAA + 9 tRNA Gln + 12 tRNA Val + tRNA Cys + 27 tRNA Arg + 11 tRNA Tyr + 4 tRNA Met  (cytoplasm)
   Genes: RSc0608

50. Type III effector biosynthesis RipA3
   29 L Isoleucyl tRNA Ile + 22 L Tyrosyl tRNA Tyr + 108 L Arginyl tRNA Arg + 42 L Lysine tRNA Lys + 98 Glycyl tRNA Gly + 23 L Methionyl tRNA Met + 15 L Tryptophanyl tRNA Trp + 4128.41 H2O + 107 L Leucyl tRNA Leu + 36 L Histidyl tRNA His + 79 L Prolyl tRNA Pro + 4128.41 ATP + 71 L Glutamyl tRNA Glu + 20 L Asparaginyl tRNA Asn + 67 L Glutaminyl tRNA Gln + 7 L Cysteinyl tRNA Cys + 79 L Seryl tRNA Ser + 210 L Alanyl tRNA Ala + 72 L Valyl tRNA Val + 25 L Phenylalanyl tRNA Phe + 76 L Threonyl tRNA Thr + 56 L Aspartyl tRNA Asp => 4128.41 ADP + 76 tRNA Thr + 67 tRNA Gln + 4128.41 Phosphate + 25 tRNA Phe + 79 tRNA Pro + 79 tRNA Ser + Type III Effector RipA3 + 72 tRNA Val + 76 tRNA Asp + 210 tRNA Ala + 15 tRNA Trp + 23 tRNA Met + 108 tRNA Arg + 71 tRNA Glu + 42 tRNA Lys + 98 tRNA Gly + 36 tRNA His + 107 tRNA Leu + 29 tRNA Ile + 22 tRNA Tyr + 7 tRNA Cys + 4128.41 proton H  (cytoplasm)
   Genes: RSp0846

51. Type III effector biosynthesis RipAO
   20 L Glutamyl tRNA Glu + 14 L Lysine tRNA Lys + 65 L Arginyl tRNA Arg + 9 L Histidyl tRNA His + 11 L Tyrosyl tRNA Tyr + 1655.35 ATP + 22 L Threonyl tRNA Thr + 18 L Asparaginyl tRNA Asn + 66 L Prolyl tRNA Pro + 1655.35 H2O + L Cysteinyl tRNA Cys + 11 L Phenylalanyl tRNA Phe + 86 L Alanyl tRNA Ala + 19 Glycyl tRNA Gly + L Tryptophanyl tRNA Trp + 17 L Isoleucyl tRNA Ile + 20 L Aspartyl tRNA Asp + 26 L Seryl tRNA Ser + 48 L Glutaminyl tRNA Gln + 9 L Methionyl tRNA Met + 24 L Leucyl tRNA Leu + 11 L Valyl tRNA Val => 26 tRNA Ser + 19 tRNA Gly + 65 tRNA Arg + 38 tRNA Asp + Type III Effector RipAO + 17 tRNA Ile + 11 tRNA Phe + 11 tRNA Val + 48 tRNA Gln + 1655.35 ADP + 22 tRNA Thr + 9 tRNA His + 24 tRNA Leu + 20 tRNA Glu + 1655.35 Phosphate + 9 tRNA Met + tRNA Cys + 11 tRNA Tyr + 66 tRNA Pro + 14 tRNA Lys + tRNA Trp + 1655.35 proton H + 86 tRNA Ala  (cytoplasm)
   Genes: RSp0879

52. Type III effector biosynthesis RipP1
   5 L Methionyl tRNA Met + 11 L Lysine tRNA Lys + 17 L Asparaginyl tRNA Asn + 1223.23 H2O + 12 L Phenylalanyl tRNA Phe + 2 L Tryptophanyl tRNA Trp + 36 L Seryl tRNA Ser + 22 L Threonyl tRNA Thr + 36 L Arginyl tRNA Arg + 1223.23 ATP + 13 L Isoleucyl tRNA Ile + 27 L Glutamyl tRNA Glu + 15 L Histidyl tRNA His + 22 Glycyl tRNA Gly + 13 L Tyrosyl tRNA Tyr + 19 L Aspartyl tRNA Asp + 20 L Prolyl tRNA Pro + 35 L Alanyl tRNA Ala + 29 L Leucyl tRNA Leu + 2 L Cysteinyl tRNA Cys + 13 L Glutaminyl tRNA Gln + 19 L Valyl tRNA Val => 5 tRNA Met + 13 tRNA Ile + 13 tRNA Tyr + 2 tRNA Cys + 20 tRNA Pro + 36 tRNA Asp + 19 tRNA Val + 2 tRNA Trp + 15 tRNA His + 22 tRNA Thr + 13 tRNA Gln + 11 tRNA Lys + Type III Effector RipP1 + 36 tRNA Arg + 35 tRNA Ala + 1223.23 ADP + 22 tRNA Gly + 1223.23 Phosphate + 29 tRNA Leu + 1223.23 proton H + 27 tRNA Glu + 36 tRNA Ser + 12 tRNA Phe  (cytoplasm)
   Genes: RSc0826

53. Type III effector biosynthesis RipAV
   13 L Methionyl tRNA Met + 53 L Seryl tRNA Ser + 41 L Glutamyl tRNA Glu + 21 L Asparaginyl tRNA Asn + 69 Glycyl tRNA Gly + 107 L Alanyl tRNA Ala + 5 L Tryptophanyl tRNA Trp + 47 L Prolyl tRNA Pro + 2758.92 ATP + 38 L Isoleucyl tRNA Ile + 2758.92 H2O + 14 L Phenylalanyl tRNA Phe + 44 L Aspartyl tRNA Asp + 37 L Lysine tRNA Lys + 58 L Valyl tRNA Val + 38 L Threonyl tRNA Thr + 35 L Histidyl tRNA His + 17 L Tyrosyl tRNA Tyr + 77 L Leucyl tRNA Leu + 42 L Glutaminyl tRNA Gln + 2 L Cysteinyl tRNA Cys + 72 L Arginyl tRNA Arg => 58 tRNA Val + 37 tRNA Lys + 2 tRNA Cys + 42 tRNA Gln + 14 tRNA Phe + 47 tRNA Pro + 35 tRNA His + 13 tRNA Met + 38 tRNA Ile + 17 tRNA Tyr + 2758.92 Phosphate + 5 tRNA Trp + 38 tRNA Thr + 77 tRNA Leu + 65 tRNA Asp + 53 tRNA Ser + 41 tRNA Glu + 69 tRNA Gly + 72 tRNA Arg + 107 tRNA Ala + 2758.92 ADP + Type III Effector RipAV + 2758.92 proton H  (cytoplasm)
   Genes: RSp0732

54. Type III effector biosynthesis RipAH
   319.104 ATP + 4 L Aspartyl tRNA Asp + 5 L Threonyl tRNA Thr + 2 L Histidyl tRNA His + 6 L Glutamyl tRNA Glu + 4 L Leucyl tRNA Leu + 10 L Glutaminyl tRNA Gln + 9 L Seryl tRNA Ser + L Tyrosyl tRNA Tyr + 7 L Prolyl tRNA Pro + 3 L Asparaginyl tRNA Asn + 9 L Arginyl tRNA Arg + L Cysteinyl tRNA Cys + 2 L Isoleucyl tRNA Ile + 3 L Lysine tRNA Lys + L Methionyl tRNA Met + 319.104 H2O + 2 L Phenylalanyl tRNA Phe + 4 L Valyl tRNA Val + 13 L Alanyl tRNA Ala + 10 Glycyl tRNA Gly => 5 tRNA Thr + 13 tRNA Ala + 319.104 Phosphate + 2 tRNA Ile + 10 tRNA Gly + 3 tRNA Lys + 4 tRNA Val + 319.104 proton H + 9 tRNA Ser + Type III Effector RipAH + 6 tRNA Glu + 7 tRNA Pro + 319.104 ADP + 10 tRNA Gln + tRNA Cys + 7 tRNA Asp + tRNA Met + 4 tRNA Leu + tRNA Tyr + 9 tRNA Arg + 2 tRNA His + 2 tRNA Phe  (cytoplasm)
   Genes: RSc0895

55. Type III effector biosynthesis RipAF1
   13 L Glutamyl tRNA Glu + 8 L Methionyl tRNA Met + 8 L Asparaginyl tRNA Asn + 9 L Histidyl tRNA His + 25 Glycyl tRNA Gly + 1163.4 H2O + 39 L Alanyl tRNA Ala + 6 L Tyrosyl tRNA Tyr + 36 L Seryl tRNA Ser + 15 L Aspartyl tRNA Asp + 16 L Threonyl tRNA Thr + 12 L Glutaminyl tRNA Gln + L Cysteinyl tRNA Cys + 9 L Lysine tRNA Lys + 1163.4 ATP + 16 L Valyl tRNA Val + L Tryptophanyl tRNA Trp + 36 L Leucyl tRNA Leu + 11 L Isoleucyl tRNA Ile + 44 L Prolyl tRNA Pro + 10 L Phenylalanyl tRNA Phe + 35 L Arginyl tRNA Arg => 16 tRNA Val + 16 tRNA Thr + 1163.4 proton H + Type III Effector RipAF1 + 36 tRNA Leu + 11 tRNA Ile + 1163.4 ADP + 44 tRNA Pro + 23 tRNA Asp + 8 tRNA Met + 10 tRNA Phe + 6 tRNA Tyr + 13 tRNA Glu + 35 tRNA Arg + 9 tRNA His + 39 tRNA Ala + 9 tRNA Lys + 12 tRNA Gln + tRNA Cys + 25 tRNA Gly + tRNA Trp + 1163.4 Phosphate + 36 tRNA Ser  (cytoplasm)
   Genes: RSp0822

56. Type III effector biosynthesis RipAX1
   11 L Prolyl tRNA Pro + 18 L Alanyl tRNA Ala + 16 L Leucyl tRNA Leu + 16 L Arginyl tRNA Arg + 9 L Histidyl tRNA His + 22 L Seryl tRNA Ser + 6 L Tyrosyl tRNA Tyr + 8 L Aspartyl tRNA Asp + 6 L Glutaminyl tRNA Gln + 11 L Threonyl tRNA Thr + 4 L Cysteinyl tRNA Cys + 721.308 ATP + 8 L Valyl tRNA Val + 4 L Phenylalanyl tRNA Phe + 9 L Isoleucyl tRNA Ile + 4 L Tryptophanyl tRNA Trp + 4 L Methionyl tRNA Met + 12 L Lysine tRNA Lys + 15 Glycyl tRNA Gly + 721.308 H2O + 11 L Asparaginyl tRNA Asn + 23 L Glutamyl tRNA Glu => 16 tRNA Leu + 15 tRNA Gly + 16 tRNA Arg + 22 tRNA Ser + 23 tRNA Glu + 9 tRNA Ile + 721.308 Phosphate + 6 tRNA Tyr + 18 tRNA Ala + 9 tRNA His + 11 tRNA Pro + 11 tRNA Thr + 4 tRNA Phe + 12 tRNA Lys + 4 tRNA Cys + 721.308 proton H + 4 tRNA Trp + 8 tRNA Val + Type III Effector RipAX1 + 6 tRNA Gln + 19 tRNA Asp + 4 tRNA Met + 721.308 ADP  (cytoplasm)
   Genes: RSc3290

57. Type III effector biosynthesis RipAC
   156 L Leucyl tRNA Leu + 55 L Glutamyl tRNA Glu + 96 L Alanyl tRNA Ala + 95 L Seryl tRNA Ser + 42 L Lysine tRNA Lys + 58 L Threonyl tRNA Thr + 3270.82 H2O + 51 L Glutaminyl tRNA Gln + 69 Glycyl tRNA Gly + 68 L Prolyl tRNA Pro + 19 L Phenylalanyl tRNA Phe + 3270.82 ATP + 39 L Asparaginyl tRNA Asn + 17 L Methionyl tRNA Met + 4 L Cysteinyl tRNA Cys + 7 L Tyrosyl tRNA Tyr + 4 L Tryptophanyl tRNA Trp + 41 L Aspartyl tRNA Asp + 42 L Valyl tRNA Val + 25 L Isoleucyl tRNA Ile + 24 L Histidyl tRNA His + 72 L Arginyl tRNA Arg => 17 tRNA Met + 24 tRNA His + Type III Effector RipAC + 68 tRNA Pro + 51 tRNA Gln + 42 tRNA Lys + 55 tRNA Glu + 156 tRNA Leu + 19 tRNA Phe + 96 tRNA Ala + 25 tRNA Ile + 69 tRNA Gly + 95 tRNA Ser + 3270.82 ADP + 42 tRNA Val + 7 tRNA Tyr + 4 tRNA Cys + 3270.82 proton H + 72 tRNA Arg + 4 tRNA Trp + 80 tRNA Asp + 3270.82 Phosphate + 58 tRNA Thr  (cytoplasm)
   Genes: RSp0875

58. Type III effector biosynthesis RipAJ
   5 L Methionyl tRNA Met + 1017.14 ATP + 8 L Asparaginyl tRNA Asn + 16 L Glutamyl tRNA Glu + 5 L Tyrosyl tRNA Tyr + 18 L Seryl tRNA Ser + 1017.14 H2O + 2 L Tryptophanyl tRNA Trp + 49 L Alanyl tRNA Ala + 12 L Valyl tRNA Val + 23 L Arginyl tRNA Arg + 16 L Aspartyl tRNA Asp + 7 L Histidyl tRNA His + 17 L Threonyl tRNA Thr + 11 L Isoleucyl tRNA Ile + 6 L Lysine tRNA Lys + 16 Glycyl tRNA Gly + 42 L Leucyl tRNA Leu + 13 L Glutaminyl tRNA Gln + 5 L Cysteinyl tRNA Cys + 30 L Prolyl tRNA Pro + 5 L Phenylalanyl tRNA Phe => 5 tRNA Met + 1017.14 proton H + 24 tRNA Asp + 23 tRNA Arg + 6 tRNA Lys + 16 tRNA Gly + 30 tRNA Pro + 11 tRNA Ile + 5 tRNA Tyr + 5 tRNA Cys + 17 tRNA Thr + 2 tRNA Trp + 16 tRNA Glu + 1017.14 ADP + Type III Effector RipAJ + 13 tRNA Gln + 1017.14 Phosphate + 12 tRNA Val + 18 tRNA Ser + 7 tRNA His + 5 tRNA Phe + 42 tRNA Leu + 49 tRNA Ala  (cytoplasm)
   Genes: RSc2101

59. Type III effector biosynthesis RipAZ1
   25 L Aspartyl tRNA Asp + 10 L Glutamyl tRNA Glu + 26 L Arginyl tRNA Arg + 15 L Isoleucyl tRNA Ile + 40 L Alanyl tRNA Ala + 8 L Tyrosyl tRNA Tyr + 3 L Cysteinyl tRNA Cys + 23 L Leucyl tRNA Leu + 5 L Histidyl tRNA His + 10 L Asparaginyl tRNA Asn + 13 L Threonyl tRNA Thr + 5 L Tryptophanyl tRNA Trp + 3 L Methionyl tRNA Met + 11 L Glutaminyl tRNA Gln + 8 L Valyl tRNA Val + 23 L Seryl tRNA Ser + 19 L Prolyl tRNA Pro + 920.748 ATP + 7 L Phenylalanyl tRNA Phe + 10 L Lysine tRNA Lys + 13 Glycyl tRNA Gly + 920.748 H2O => 23 tRNA Leu + 11 tRNA Gln + 23 tRNA Ser + 920.748 ADP + 5 tRNA His + 8 tRNA Tyr + 19 tRNA Pro + 13 tRNA Gly + 10 tRNA Lys + 26 tRNA Arg + 5 tRNA Trp + 10 tRNA Glu + 3 tRNA Cys + 920.748 Phosphate + 7 tRNA Phe + 40 tRNA Ala + 3 tRNA Met + Type III Effector RipAZ1 + 920.748 proton H + 8 tRNA Val + 15 tRNA Ile + 35 tRNA Asp + 13 tRNA Thr  (cytoplasm)
   Genes: RSp1582

60. Type III effector biosynthesis RipAQ
   3 L Tryptophanyl tRNA Trp + 89 L Alanyl tRNA Ala + 25 L Lysine tRNA Lys + 60 L Leucyl tRNA Leu + 18 L Asparaginyl tRNA Asn + 27 L Glutamyl tRNA Glu + 60 L Arginyl tRNA Arg + 31 L Aspartyl tRNA Asp + 2207.14 H2O + 32 L Glutaminyl tRNA Gln + 13 L Tyrosyl tRNA Tyr + 17 L Phenylalanyl tRNA Phe + 58 L Prolyl tRNA Pro + 35 L Threonyl tRNA Thr + 2207.14 ATP + 17 L Histidyl tRNA His + 45 L Seryl tRNA Ser + 35 L Valyl tRNA Val + 2 L Cysteinyl tRNA Cys + 27 L Isoleucyl tRNA Ile + 7 L Methionyl tRNA Met + 63 Glycyl tRNA Gly => 32 tRNA Gln + 58 tRNA Pro + 2207.14 ADP + 13 tRNA Tyr + 2 tRNA Cys + 3 tRNA Trp + 2207.14 Phosphate + 17 tRNA His + 49 tRNA Asp + 45 tRNA Ser + 35 tRNA Val + 63 tRNA Gly + 27 tRNA Ile + 25 tRNA Lys + 7 tRNA Met + 35 tRNA Thr + 60 tRNA Arg + 60 tRNA Leu + 2207.14 proton H + 17 tRNA Phe + 89 tRNA Ala + Type III Effector RipAQ + 27 tRNA Glu  (cytoplasm)
   Genes: RSp0885

61. Type III effector biosynthesis RipS5
   115 L Threonyl tRNA Thr + 143 L Prolyl tRNA Pro + 288 L Leucyl tRNA Leu + 78 L Isoleucyl tRNA Ile + 36 L Tyrosyl tRNA Tyr + 44 L Methionyl tRNA Met + 70 L Asparaginyl tRNA Asn + 318 L Alanyl tRNA Ala + 130 L Glutamyl tRNA Glu + 212 L Arginyl tRNA Arg + 7771.51 H2O + 38 L Tryptophanyl tRNA Trp + 59 L Phenylalanyl tRNA Phe + 69 L Histidyl tRNA His + 143 Glycyl tRNA Gly + 22 L Cysteinyl tRNA Cys + 7771.51 ATP + 126 L Glutaminyl tRNA Gln + 106 L Valyl tRNA Val + 129 L Aspartyl tRNA Asp + 128 L Seryl tRNA Ser + 84 L Lysine tRNA Lys => 128 tRNA Ser + 69 tRNA His + 38 tRNA Trp + 7771.51 Phosphate + 84 tRNA Lys + 143 tRNA Pro + 318 tRNA Ala + 7771.51 ADP + 143 tRNA Gly + 126 tRNA Gln + Type III Effector RipS5 + 36 tRNA Tyr + 115 tRNA Thr + 106 tRNA Val + 44 tRNA Met + 78 tRNA Ile + 199 tRNA Asp + 288 tRNA Leu + 59 tRNA Phe + 22 tRNA Cys + 212 tRNA Arg + 7771.51 proton H + 130 tRNA Glu  (cytoplasm)
   Genes: RSp0296

62. Type III effector biosynthesis RipG2
   29 L Isoleucyl tRNA Ile + 34 L Glutamyl tRNA Glu + 56 L Asparaginyl tRNA Asn + 26 L Glutaminyl tRNA Gln + 146 L Leucyl tRNA Leu + 57 L Prolyl tRNA Pro + 175 L Alanyl tRNA Ala + 12 L Methionyl tRNA Met + 88 Glycyl tRNA Gly + 55 L Aspartyl tRNA Asp + 11 L Phenylalanyl tRNA Phe + 3440.34 ATP + 10 L Tyrosyl tRNA Tyr + 13 L Lysine tRNA Lys + 63 L Threonyl tRNA Thr + 7 L Cysteinyl tRNA Cys + 82 L Arginyl tRNA Arg + 3440.34 H2O + 8 L Tryptophanyl tRNA Trp + 19 L Histidyl tRNA His + 40 L Valyl tRNA Val + 104 L Seryl tRNA Ser => 10 tRNA Tyr + 3440.34 ADP + 104 tRNA Ser + Type III Effector RipG2 + 11 tRNA Phe + 40 tRNA Val + 82 tRNA Arg + 57 tRNA Pro + 13 tRNA Lys + 19 tRNA His + 111 tRNA Asp + 34 tRNA Glu + 175 tRNA Ala + 8 tRNA Trp + 26 tRNA Gln + 3440.34 Phosphate + 29 tRNA Ile + 12 tRNA Met + 7 tRNA Cys + 88 tRNA Gly + 63 tRNA Thr + 146 tRNA Leu + 3440.34 proton H  (cytoplasm)
   Genes: RSp0672

63. Type III effector biosynthesis RipAL
   7 L Isoleucyl tRNA Ile + 5 L Methionyl tRNA Met + 22 L Valyl tRNA Val + 26 L Alanyl tRNA Ala + 1033.76 ATP + 6 L Tyrosyl tRNA Tyr + 2 L Tryptophanyl tRNA Trp + 13 L Asparaginyl tRNA Asn + 14 L Glutamyl tRNA Glu + 1033.76 H2O + 33 L Leucyl tRNA Leu + 12 L Glutaminyl tRNA Gln + 9 L Phenylalanyl tRNA Phe + 7 L Histidyl tRNA His + 19 L Aspartyl tRNA Asp + 14 L Threonyl tRNA Thr + 20 L Lysine tRNA Lys + 25 L Arginyl tRNA Arg + 27 L Seryl tRNA Ser + 12 L Prolyl tRNA Pro + 36 Glycyl tRNA Gly + 2 L Cysteinyl tRNA Cys => 5 tRNA Met + 20 tRNA Lys + 9 tRNA Phe + 2 tRNA Cys + Type III Effector RipAL + 36 tRNA Gly + 26 tRNA Ala + 27 tRNA Ser + 14 tRNA Thr + 33 tRNA Leu + 12 tRNA Pro + 2 tRNA Trp + 7 tRNA Ile + 1033.76 ADP + 22 tRNA Val + 6 tRNA Tyr + 25 tRNA Arg + 1033.76 Phosphate + 12 tRNA Gln + 7 tRNA His + 14 tRNA Glu + 1033.76 proton H + 32 tRNA Asp  (cytoplasm)
   Genes: RSc3174

64. Type III effector biosynthesis RipA5
   67 L Aspartyl tRNA Asp + 106 Glycyl tRNA Gly + 33 L Isoleucyl tRNA Ile + 33 L Histidyl tRNA His + 59 L Glutamyl tRNA Glu + 68 L Valyl tRNA Val + 4121.76 ATP + 34 L Asparaginyl tRNA Asn + 99 L Leucyl tRNA Leu + 194 L Alanyl tRNA Ala + 33 L Methionyl tRNA Met + 4121.76 H2O + 86 L Seryl tRNA Ser + 59 L Glutaminyl tRNA Gln + 87 L Threonyl tRNA Thr + 100 L Arginyl tRNA Arg + 14 L Tyrosyl tRNA Tyr + 10 L Tryptophanyl tRNA Trp + 39 L Phenylalanyl tRNA Phe + 47 L Lysine tRNA Lys + 5 L Cysteinyl tRNA Cys + 67 L Prolyl tRNA Pro => 86 tRNA Ser + 39 tRNA Phe + 59 tRNA Gln + 47 tRNA Lys + 100 tRNA Arg + 5 tRNA Cys + 106 tRNA Gly + 99 tRNA Leu + 4121.76 Phosphate + 33 tRNA Met + 67 tRNA Pro + 10 tRNA Trp + 33 tRNA Ile + 33 tRNA His + 101 tRNA Asp + 14 tRNA Tyr + Type III Effector RipA5 + 4121.76 proton H + 4121.76 ADP + 87 tRNA Thr + 68 tRNA Val + 59 tRNA Glu + 194 tRNA Ala  (cytoplasm)
   Genes: RSp1024

65. Type III effector biosynthesis RipG5
   28 L Aspartyl tRNA Asp + 5 L Methionyl tRNA Met + 50 Glycyl tRNA Gly + 3 L Tryptophanyl tRNA Trp + 16 L Glutamyl tRNA Glu + 14 L Lysine tRNA Lys + 1788.31 ATP + 38 L Seryl tRNA Ser + 20 L Isoleucyl tRNA Ile + 34 L Asparaginyl tRNA Asn + 1788.31 H2O + 78 L Leucyl tRNA Leu + 7 L Histidyl tRNA His + 14 L Glutaminyl tRNA Gln + 23 L Prolyl tRNA Pro + 91 L Alanyl tRNA Ala + 42 L Arginyl tRNA Arg + 39 L Threonyl tRNA Thr + 2 L Phenylalanyl tRNA Phe + 27 L Valyl tRNA Val + 5 L Cysteinyl tRNA Cys + 2 L Tyrosyl tRNA Tyr => 5 tRNA Met + 14 tRNA Gln + 91 tRNA Ala + 20 tRNA Ile + 23 tRNA Pro + 3 tRNA Trp + 78 tRNA Leu + 2 tRNA Tyr + 50 tRNA Gly + 5 tRNA Cys + 27 tRNA Val + 42 tRNA Arg + 16 tRNA Glu + 1788.31 Phosphate + 39 tRNA Thr + 38 tRNA Ser + 1788.31 ADP + 62 tRNA Asp + Type III Effector RipG5 + 7 tRNA His + 1788.31 proton H + 14 tRNA Lys + 2 tRNA Phe  (cytoplasm)
   Genes: RSc1801

66. Type III effector biosynthesis RipAT
   96 L Alanyl tRNA Ala + 20 L Glutaminyl tRNA Gln + 1532.36 H2O + 7 L Lysine tRNA Lys + 18 L Seryl tRNA Ser + 6 L Tyrosyl tRNA Tyr + 20 L Histidyl tRNA His + 12 L Methionyl tRNA Met + 1532.36 ATP + 5 L Tryptophanyl tRNA Trp + 13 L Isoleucyl tRNA Ile + 24 L Threonyl tRNA Thr + 34 L Prolyl tRNA Pro + 43 L Leucyl tRNA Leu + 4 L Cysteinyl tRNA Cys + 32 L Arginyl tRNA Arg + 6 L Asparaginyl tRNA Asn + 29 L Valyl tRNA Val + 8 L Phenylalanyl tRNA Phe + 30 L Aspartyl tRNA Asp + 31 Glycyl tRNA Gly + 23 L Glutamyl tRNA Glu => 34 tRNA Pro + 13 tRNA Ile + 20 tRNA His + 29 tRNA Val + 31 tRNA Gly + 8 tRNA Phe + 43 tRNA Leu + Type III Effector RipAT + 23 tRNA Glu + 36 tRNA Asp + 5 tRNA Trp + 20 tRNA Gln + 6 tRNA Tyr + 96 tRNA Ala + 32 tRNA Arg + 12 tRNA Met + 1532.36 ADP + 4 tRNA Cys + 18 tRNA Ser + 1532.36 proton H + 24 tRNA Thr + 7 tRNA Lys + 1532.36 Phosphate  (cytoplasm)
   Genes: RSp1388

67. Type III effector biosynthesis RipD
   25 L Aspartyl tRNA Asp + 3 L Tryptophanyl tRNA Trp + 11 L Tyrosyl tRNA Tyr + 45 Glycyl tRNA Gly + 38 L Valyl tRNA Val + 76 L Leucyl tRNA Leu + L Cysteinyl tRNA Cys + 28 L Glutaminyl tRNA Gln + 18 L Methionyl tRNA Met + 2137.33 ATP + 26 L Asparaginyl tRNA Asn + 32 L Isoleucyl tRNA Ile + 34 L Lysine tRNA Lys + 33 L Glutamyl tRNA Glu + 38 L Threonyl tRNA Thr + 8 L Phenylalanyl tRNA Phe + 80 L Alanyl tRNA Ala + 51 L Prolyl tRNA Pro + 24 L Arginyl tRNA Arg + 2137.33 H2O + 11 L Histidyl tRNA His + 61 L Seryl tRNA Ser => 2137.33 Phosphate + 80 tRNA Ala + 76 tRNA Leu + 3 tRNA Trp + 61 tRNA Ser + 24 tRNA Arg + 8 tRNA Phe + 32 tRNA Ile + 11 tRNA His + 38 tRNA Val + 18 tRNA Met + 34 tRNA Lys + 38 tRNA Thr + 2137.33 proton H + 51 tRNA Asp + Type III Effector RipD + 45 tRNA Gly + 51 tRNA Pro + 33 tRNA Glu + tRNA Cys + 11 tRNA Tyr + 2137.33 ADP + 28 tRNA Gln  (cytoplasm)
   Genes: RSp0304

68. Type III effector biosynthesis RipH3
   2360.04 ATP + 41 L Glutamyl tRNA Glu + 57 L Prolyl tRNA Pro + 20 L Isoleucyl tRNA Ile + 53 L Aspartyl tRNA Asp + 70 L Arginyl tRNA Arg + 36 L Glutaminyl tRNA Gln + 6 L Tyrosyl tRNA Tyr + 2360.04 H2O + 10 L Asparaginyl tRNA Asn + 33 L Seryl tRNA Ser + 27 L Threonyl tRNA Thr + 20 L Methionyl tRNA Met + 71 L Leucyl tRNA Leu + 29 L Lysine tRNA Lys + 13 L Histidyl tRNA His + 8 L Phenylalanyl tRNA Phe + 53 L Valyl tRNA Val + 13 L Tryptophanyl tRNA Trp + 98 L Alanyl tRNA Ala + 47 Glycyl tRNA Gly + 5 L Cysteinyl tRNA Cys => 47 tRNA Gly + Type III Effector RipH3 + 13 tRNA His + 63 tRNA Asp + 33 tRNA Ser + 2360.04 Phosphate + 20 tRNA Ile + 27 tRNA Thr + 2360.04 proton H + 8 tRNA Phe + 98 tRNA Ala + 29 tRNA Lys + 57 tRNA Pro + 5 tRNA Cys + 71 tRNA Leu + 6 tRNA Tyr + 53 tRNA Val + 41 tRNA Glu + 13 tRNA Trp + 2360.04 ADP + 20 tRNA Met + 36 tRNA Gln + 70 tRNA Arg  (cytoplasm)
   Genes: RSp0160

69. Type III effector biosynthesis RipG3
   8 L Methionyl tRNA Met + 41 L Arginyl tRNA Arg + 32 L Asparaginyl tRNA Asn + 32 L Aspartyl tRNA Asp + 102 L Alanyl tRNA Ala + 38 L Valyl tRNA Val + 80 L Leucyl tRNA Leu + 2 L Tryptophanyl tRNA Trp + 2004.37 ATP + 4 L Cysteinyl tRNA Cys + 10 L Histidyl tRNA His + 58 Glycyl tRNA Gly + 4 L Phenylalanyl tRNA Phe + 13 L Lysine tRNA Lys + 34 L Seryl tRNA Ser + 2004.37 H2O + 4 L Tyrosyl tRNA Tyr + 33 L Prolyl tRNA Pro + 26 L Glutamyl tRNA Glu + 39 L Threonyl tRNA Thr + 27 L Isoleucyl tRNA Ile + 16 L Glutaminyl tRNA Gln => 10 tRNA His + 41 tRNA Arg + 80 tRNA Leu + 34 tRNA Ser + 38 tRNA Val + 13 tRNA Lys + 26 tRNA Glu + 58 tRNA Gly + 27 tRNA Ile + 8 tRNA Met + 33 tRNA Pro + 2 tRNA Trp + 16 tRNA Gln + Type III Effector RipG3 + 39 tRNA Thr + 102 tRNA Ala + 2004.37 proton H + 4 tRNA Phe + 4 tRNA Cys + 2004.37 Phosphate + 4 tRNA Tyr + 2004.37 ADP + 64 tRNA Asp  (cytoplasm)
   Genes: RSp0028

70. Type III effector biosynthesis RipJ
   23 L Glutaminyl tRNA Gln + 3 L Tryptophanyl tRNA Trp + 14 L Asparaginyl tRNA Asn + 11 L Tyrosyl tRNA Tyr + 20 L Isoleucyl tRNA Ile + 36 L Seryl tRNA Ser + 29 L Prolyl tRNA Pro + 19 L Threonyl tRNA Thr + 26 L Aspartyl tRNA Asp + 19 L Lysine tRNA Lys + 36 L Leucyl tRNA Leu + 11 L Methionyl tRNA Met + 52 L Alanyl tRNA Ala + 42 L Arginyl tRNA Arg + 26 L Valyl tRNA Val + 1432.64 ATP + 7 L Phenylalanyl tRNA Phe + 21 Glycyl tRNA Gly + 2 L Cysteinyl tRNA Cys + 11 L Histidyl tRNA His + 23 L Glutamyl tRNA Glu + 1432.64 H2O => 52 tRNA Ala + 19 tRNA Lys + 2 tRNA Cys + 1432.64 ADP + 20 tRNA Ile + 36 tRNA Leu + 3 tRNA Trp + 1432.64 Phosphate + 19 tRNA Thr + 11 tRNA His + Type III Effector RipJ + 23 tRNA Glu + 21 tRNA Gly + 1432.64 proton H + 42 tRNA Arg + 23 tRNA Gln + 7 tRNA Phe + 29 tRNA Pro + 26 tRNA Val + 11 tRNA Tyr + 11 tRNA Met + 40 tRNA Asp + 36 tRNA Ser  (cytoplasm)
   Genes: RSc2132

71. Type III effector biosynthesis RipM
   3 L Tryptophanyl tRNA Trp + 14 L Asparaginyl tRNA Asn + 20 L Glutamyl tRNA Glu + 14 L Lysine tRNA Lys + 41 L Threonyl tRNA Thr + 17 L Aspartyl tRNA Asp + L Tyrosyl tRNA Tyr + 1941.22 H2O + 9 L Phenylalanyl tRNA Phe + 17 L Methionyl tRNA Met + 59 Glycyl tRNA Gly + 37 L Prolyl tRNA Pro + 110 L Alanyl tRNA Ala + 1941.22 ATP + 35 L Glutaminyl tRNA Gln + 14 L Histidyl tRNA His + 51 L Valyl tRNA Val + 45 L Leucyl tRNA Leu + 40 L Seryl tRNA Ser + 35 L Arginyl tRNA Arg + 22 L Isoleucyl tRNA Ile => 35 tRNA Gln + 17 tRNA Met + 9 tRNA Phe + 1941.22 ADP + 1941.22 Phosphate + 3 tRNA Trp + 110 tRNA Ala + 14 tRNA His + 40 tRNA Ser + 51 tRNA Val + 41 tRNA Thr + 31 tRNA Asp + 22 tRNA Ile + 59 tRNA Gly + Type III Effector RipM + 35 tRNA Arg + 20 tRNA Glu + 45 tRNA Leu + 1941.22 proton H + tRNA Tyr + 14 tRNA Lys + 37 tRNA Pro  (cytoplasm)
   Genes: RSc1475

72. Type III effector biosynthesis RipX
   41 L Glutaminyl tRNA Gln + 38 L Asparaginyl tRNA Asn + 10 L Methionyl tRNA Met + 1143.46 ATP + 27 L Leucyl tRNA Leu + 8 L Threonyl tRNA Thr + 1143.46 H2O + 44 L Alanyl tRNA Ala + 72 Glycyl tRNA Gly + 10 L Isoleucyl tRNA Ile + 7 L Glutamyl tRNA Glu + 16 L Valyl tRNA Val + 19 L Aspartyl tRNA Asp + 13 L Prolyl tRNA Pro + 23 L Seryl tRNA Ser + L Histidyl tRNA His + 15 L Lysine tRNA Lys => 10 tRNA Ile + 16 tRNA Val + 8 tRNA Thr + 13 tRNA Pro + 23 tRNA Ser + 1143.46 proton H + 72 tRNA Gly + 27 tRNA Leu + 15 tRNA Lys + tRNA His + 10 tRNA Met + 41 tRNA Gln + 1143.46 ADP + 57 tRNA Asp + 1143.46 Phosphate + 7 tRNA Glu + 44 tRNA Ala + Type III Effector RipX  (cytoplasm)
   Genes: RSp0877

73. Type III effector biosynthesis RipS6
   38 L Asparaginyl tRNA Asn + 18 L Histidyl tRNA His + 24 L Cysteinyl tRNA Cys + 41 L Glutamyl tRNA Glu + 109 L Leucyl tRNA Leu + 6 L Tyrosyl tRNA Tyr + 15 L Tryptophanyl tRNA Trp + 2818.75 ATP + 24 L Lysine tRNA Lys + 38 Glycyl tRNA Gly + 157 L Alanyl tRNA Ala + 62 L Seryl tRNA Ser + 2818.75 H2O + 14 L Phenylalanyl tRNA Phe + 41 L Aspartyl tRNA Asp + 25 L Threonyl tRNA Thr + 51 L Valyl tRNA Val + 24 L Methionyl tRNA Met + 80 L Arginyl tRNA Arg + 30 L Prolyl tRNA Pro + 14 L Isoleucyl tRNA Ile + 37 L Glutaminyl tRNA Gln => 80 tRNA Arg + 24 tRNA Cys + 62 tRNA Ser + 24 tRNA Met + 14 tRNA Phe + 14 tRNA Ile + Type III Effector RipS6 + 24 tRNA Lys + 15 tRNA Trp + 51 tRNA Val + 79 tRNA Asp + 30 tRNA Pro + 2818.75 proton H + 25 tRNA Thr + 18 tRNA His + 37 tRNA Gln + 6 tRNA Tyr + 41 tRNA Glu + 2818.75 Phosphate + 109 tRNA Leu + 2818.75 ADP + 157 tRNA Ala + 38 tRNA Gly  (cytoplasm)
   Genes: RSc2130

74. Type III effector biosynthesis RipS3
   110 L Glutaminyl tRNA Gln + 107 L Valyl tRNA Val + 28 L Tryptophanyl tRNA Trp + 123 L Aspartyl tRNA Asp + 148 L Glutamyl tRNA Glu + 7615.28 H2O + 118 L Seryl tRNA Ser + 99 L Threonyl tRNA Thr + 65 L Isoleucyl tRNA Ile + 75 L Lysine tRNA Lys + 218 L Arginyl tRNA Arg + 54 L Methionyl tRNA Met + 139 L Prolyl tRNA Pro + 73 L Histidyl tRNA His + 36 L Cysteinyl tRNA Cys + 342 L Alanyl tRNA Ala + 61 L Asparaginyl tRNA Asn + 141 Glycyl tRNA Gly + 256 L Leucyl tRNA Leu + 7615.28 ATP + 38 L Tyrosyl tRNA Tyr + 60 L Phenylalanyl tRNA Phe => 28 tRNA Trp + 110 tRNA Gln + 73 tRNA His + 218 tRNA Arg + 7615.28 proton H + 38 tRNA Tyr + 141 tRNA Gly + 7615.28 Phosphate + 342 tRNA Ala + 99 tRNA Thr + 7615.28 ADP + 118 tRNA Ser + Type III Effector RipS3 + 54 tRNA Met + 256 tRNA Leu + 36 tRNA Cys + 148 tRNA Glu + 139 tRNA Pro + 65 tRNA Ile + 107 tRNA Val + 184 tRNA Asp + 75 tRNA Lys + 60 tRNA Phe  (cytoplasm)
   Genes: RSp0930

75. Type III effector biosynthesis RipAI
   11 L Prolyl tRNA Pro + 16 L Arginyl tRNA Arg + 5 L Histidyl tRNA His + 531.84 ATP + 18 L Seryl tRNA Ser + 10 L Aspartyl tRNA Asp + 17 L Alanyl tRNA Ala + 16 L Threonyl tRNA Thr + 3 L Isoleucyl tRNA Ile + L Cysteinyl tRNA Cys + 11 L Glutaminyl tRNA Gln + 11 L Leucyl tRNA Leu + 8 Glycyl tRNA Gly + 5 L Glutamyl tRNA Glu + 4 L Tyrosyl tRNA Tyr + 6 L Valyl tRNA Val + 9 L Asparaginyl tRNA Asn + 4 L Methionyl tRNA Met + 531.84 H2O + 5 L Phenylalanyl tRNA Phe => 11 tRNA Gln + 6 tRNA Val + 16 tRNA Thr + 5 tRNA His + 16 tRNA Arg + 531.84 ADP + 5 tRNA Glu + 531.84 proton H + Type III Effector RipAI + 11 tRNA Pro + 11 tRNA Leu + 8 tRNA Gly + 17 tRNA Ala + 3 tRNA Ile + 18 tRNA Ser + tRNA Cys + 4 tRNA Tyr + 531.84 Phosphate + 5 tRNA Phe + 19 tRNA Asp + 4 tRNA Met  (cytoplasm)
   Genes: RSp0213

Subsystem: Macromolecule biosynthesis Type III effector